Biomass in Synechocystis sp. PCC 6803
Subsystem of iTM686_biofuels.sbml3 (SystemsBioinformatics/cbmpy), a genome-scale metabolic model of Synechocystis sp. PCC 6803. It holds 14 reactions.

1. BiomassLipid
   0.13211 Digalactosyl-diacylglycerol(n-C16) + 0.009757 Digalactosyl-diacylglycerol(n-C16_1) + 0.00226 Digalactosyl-diacylglycerol(n-C18_0) + 0.002953 Digalactosyl-diacylglycerol(n-C18_1) + 0.002953 Digalactosyl-diacylglycerol(n-C18_1) + 0.033727 Digalactosyl-diacylglycerol(n-C18_2) + 0.073361 Digalactosyl-diacylglycerol(n-C18_3) + 0.000963 Digalactosyl-diacylglycerol(n-C18_3) + 0.00398 Digalactosyl-diacylglycerol(n-C18_4) + 0.192938 1,2-Diacyl-3-beta-D-galactosyl-sn-glycerol (n-C16) + 0.01123 1,2-Diacyl-3-beta-D-galactosyl-sn-glycerol (n-C16_1) + 0.000497 1,2-Diacyl-3-beta-D-galactosyl-sn-glycerol (n-C18_0) + 0.004602 1,2-Diacyl-3-beta-D-galactosyl-sn-glycerol (n-C18_1) + 0.004602 1,2-Diacyl-3-beta-D-galactosyl-sn-glycerol (n-C18_1) + 0.061434 1,2-Diacyl-3-beta-D-galactosyl-sn-glycerol (n-C18_2) + 0.091587 1,2-Diacyl-3-beta-D-galactosyl-sn-glycerol (n-C18_3) + 0.00046 1,2-Diacyl-3-beta-D-galactosyl-sn-glycerol (n-C18_3) + 0.002761 1,2-Diacyl-3-beta-D-galactosyl-sn-glycerol (n-C18_4) + 0.05087 Phosphatidylglycerol (dihexadecanoyl, n-C16_0) + 0.000867 Phosphatidylglycerol (dihexadec-9-enoyl, n-C16_1) + 0.001744 Phosphatidylglycerol (dioctadecanoyl, n-C18_0) + 0.003246 Phosphatidylglycerol (dioctadec-9-enoyl, n-C18_1) + 0.003246 Phosphatidylglycerol (dioctadec-enoyl, n-C18_1) + 0.032967 Phosphatidylglycerol (dioctadec-9-12-dienoyl, n-C18_2) + 6e-06 Phosphatidylglycerol (dioctadec-6-9-12-trienoyl, n-C18_3) + 0.008236 Phosphatidylglycerol (dioctadec-9-12-15-trienoyl, n-C18_3) + 6e-06 Phosphatidylglycerol (dioctadec-6-9-12-15-tetraenoyl, n-C18_4) + 0.151958 Sulfoquinovosyldiacylglycerol (n-C16_0) + 0.017555 Sulfoquinovosyldiacylglycerol (n-C16_1) + 0.003336 Sulfoquinovosyldiacylglycerol (n-C18_0) + 0.01952 Sulfoquinovosyldiacylglycerol (n-C18_1) + 0.01952 Sulfoquinovosyldiacylglycerol (n-C18_1) + 0.051887 Sulfoquinovosyldiacylglycerol (n-C18_2) + 0.001606 Sulfoquinovosyldiacylglycerol (n-C18_3) + 0.002224 Sulfoquinovosyldiacylglycerol (n-C18_3) + 6e-06 Sulfoquinovosyldiacylglycerol (n-C18_4) => Biomass Lipid  (cytosol)

2. BiomassHetero
   4.60008 Biomass Protein [cytosol] + 0.100827 Biomass DNA [cytosol] + 0.530238 Biomass RNA [cytosol] + 0.025228 Biomass Peptidoglycan [periplasm] + 0.025228 Biomass LPS [cytosol] + 0.157195 Biomass Lipid [cytosol] + 0.0684302 Biomass Soluble Pool [cytosol] + 0.232742 Biomass Ion [cytosol] + 0.0109472 Biomass Pigment [cytosol] + 17.7001 ATP [cytosol] + 13.1 H2O [cytosol] => 17.7001 ADP [cytosol] + 17.7001 H+ [cytosol] + 17.6925 Phosphate [cytosol]

3. BiomassMixo
   4.60008 Biomass Protein [cytosol] + 0.100827 Biomass DNA [cytosol] + 0.530238 Biomass RNA [cytosol] + 0.025228 Biomass Peptidoglycan [periplasm] + 0.025228 Biomass LPS [cytosol] + 0.157195 Biomass Lipid [cytosol] + 0.0684302 Biomass Soluble Pool [cytosol] + 0.232742 Biomass Ion [cytosol] + 0.0109472 Biomass Pigment [cytosol] + 16.8801 ATP [cytosol] + 12.28 H2O [cytosol] => 16.8801 ADP [cytosol] + 16.8801 H+ [cytosol] + 16.8725 Phosphate [cytosol]

4. BiomassAuto
   4.60008 Biomass Protein [cytosol] + 0.100827 Biomass DNA [cytosol] + 0.530238 Biomass RNA [cytosol] + 0.025228 Biomass Peptidoglycan [periplasm] + 0.025228 Biomass LPS [cytosol] + 0.157195 Biomass Lipid [cytosol] + 0.0684302 Biomass Soluble Pool [cytosol] + 0.232742 Biomass Ion [cytosol] + 0.0109472 Biomass Pigment [cytosol] + 0.21031 Biomass Glycogen [cytosol] + 31.8401 ATP [cytosol] + 27.24 H2O [cytosol] => 31.8401 ADP [cytosol] + 31.8401 H+ [cytosol] + 31.8325 Phosphate [cytosol]

5. BiomassProtein
   0.0849442 L-Alanine + 0.050423 L-Arginine + 0.0405602 L-Asparagine + 0.050323 L-Aspartate + 0.00996374 L-Cysteine + 0.0556556 L-Glutamine + 0.0605881 L-Glutamate + 0.0738726 Glycine + 0.018619 L-Histidine + 0.0628011 L-Isoleucine + 0.114131 L-Leucine + 0.0418688 L-Lysine + 0.0196255 L-Methionine + 0.040158 L-Phenylalanine + 0.0513274 L-Proline + 0.0580707 L-Serine + 0.0549512 L-Threonine + 0.0154991 L-Tryptophan + 0.0291865 L-Tyrosine + 0.0674315 L-Valine + 4.32 ATP + 4.32 H2O => 4.32 ADP + 4.32 Phosphate + 4.32 H+ + Biomass Protein  (cytosol)

6. BiomassSolubleP
   0.309673 Chlorophyll a + 0.0032588 5-Methyltetrahydrofolate + 0.000782257 Undecaprenyl diphosphate + 0.0985574 Spermidine + 0.0240303 Phylloquinone + 0.00143602 Succinyl-CoA + 0.00326318 5,10-Methylenetetrahydrofolate + 0.0032588 Reduced glutathione + 0.0032588 Heme O + 0.0032588 Heme A + 0.00326362 Protoheme + 0.00326318 FAD + 0.0032588 S-Adenosyl-L-methionine + 0.000652738 NADH + 0.0261098 NAD+ + 0.0048955 NADPH + 0.00163188 NADP+ + 0.00407715 Acetyl-CoA + 0.000456918 Malonyl-CoA + 0.00244775 CoA + 0.00326362 Riboflavin + 0.0032588 Adenosylcobalamin + 0.486189 Putrescine + 0.0032588 10-Formyltetrahydrofolate + 0.00326362 5,6,7,8-Tetrahydrofolate + 0.0032588 chorismate => Biomass Soluble Pool  (cytosol)

7. Nucleoside-triphosphatase (ATP), EC 3.6.1.15, 3.6.1.3, 3.6.1.5
   ATP + H2O => ADP + Phosphate + H+  (cytosol)

8. BiomassIon
   0.726986 potassium + 0.0488094 Ammonium + 0.0325395 magnesium + 0.0193863 Calcium + 0.0292857 Fe2+ + 0.0292857 Fe3+ + 0.0129242 Cu2+ + 0.0130144 Mn2+ + 0.0130157 Molybdate + 0.0130157 Co2+ + 0.0129242 Zinc + 0.0162712 Sulfate + 0.0162712 Phosphate + 0.0162712 Sodium => Biomass Ion  (cytosol)

9. BiomassDNA
   0.260952 dATP + 0.23825 dCTP + 0.238944 dGTP + 0.261854 dTTP + 3.36 ATP + 3.36 H2O => 3.36 ADP + 3.36 Phosphate + 3.36 H+ + Diphosphate + Biomass DNA  (cytosol)

10. BiomassRNA
   2.66686 ATP + 0.259035 UTP + 0.234046 CTP + 0.250058 GTP + 2.41 H2O => 2.41 ADP + 2.41 Phosphate + 2.41 H+ + Diphosphate + Biomass RNA  (cytosol)

11. BiomassGlycogen
   Glycogen => Biomass Glycogen  (cytosol)

12. BiomassLPS
   Lipid A Disaccharide => Biomass LPS  (cytosol)

13. BiomassPigment
   0.147453 gamma-Carotene + 0.31261 beta-Carotene + 0.265419 Zeaxanthin + 0.230031 Echinenone + 0.00132253 gamma-Tocopherol + 0.0240463 alpha-Tocopherol + 0.0204399 delta-Tocopherol + 0.00132253 beta-Tocopherol => Biomass Pigment  (cytosol)

14. BiomassPept
   Peptidoglycan subunit of Synechocystis sp. PCC8603 [periplasm] + 0.83 ATP [cytosol] + 0.83 H2O [cytosol] => 0.83 ADP [cytosol] + 0.83 Phosphate [cytosol] + 0.83 H+ [cytosol] + Biomass Peptidoglycan [periplasm]